A KEGG organism pathway
Organism: Halomonas sp. H10-59 (Prokaryotes > Bacteria > other Gammaproteobacteria > Oceanospirillales)
Projected from a reference pathway through KEGG orthologs, so not all of it need apply to this organism.
Only part of this genome's gene assignments is listed here.

Reactions
- Hydrogen selenide => Selenophosphoric acid. ATP + Hydrogen selenide + H2O <=> AMP + Selenophosphoric acid + Orthophosphate (R03595, EC 2.7.9.3). Catalysed by selenide, water dikinase: selD (NFG57_01535).
- Selenate => Adenylyl selenate. ATP + Selenate <=> Diphosphate + Adenylyl selenate (R04929, EC 2.7.7.4). Catalysed by bifunctional enzyme CysN/CysC: cysN (NFG57_19865); sulfate adenylyltransferase subunit 2: cysD (NFG57_04715), cysD (NFG57_19870).
- Selenohomocysteine => L-Selenomethionine. Selenohomocysteine + 5-Methyltetrahydropteroyltri-L-glutamate <=> L-Selenomethionine + Tetrahydropteroyltri-L-glutamate (R09365, EC 2.1.1.14). Catalysed by 5-methyltetrahydropteroyltriglutamate--homocysteine methyltransferase: metE (NFG57_17435).

This pathway is Selenocompound metabolism - Halomonas sp. H10-59.
KEGG pathway hahq00450
Class: Metabolism > Metabolism of other amino acids
